Organism: Bos taurus
Category: Metabolite Pathway / Metabolic
Propagated by homology from SMP0037275

Summary:
A triglyceride (TG, triacylglycerol, TAG, or triacylglyceride) is an ester derived from glycerol and three fatty acids. Triglycerides are the main constituents of body fat in humans and other animals, as well as vegetable fat. They are also present in the blood to enable the bidirectional transference of adipose fat and blood glucose from the liver, and are a major component of human skin oils (Wikipedia). De novo biosynthesis of triglycerides is also known as the phosphatidic acid pathway, and it is mainly associated with the liver and adipose tissue. All membrane-localized enzymes are coloured dark green in the image. First, dihydroxyacetone phosphate (or glycerone phosphate) from glycolysis is used by the cytosolic enzyme glycerol-3-phosphate dehydrogenase [NAD(+)] to synthesize sn-glycerol 3-phosphate. Second, the mitochondrial outer membrane enzyme glycerol-3-phosphate acyltransferase esterifies an acyl-group to the sn-1 position of sn-glycerol 3-phosphate to form 1-acyl-sn-glycerol 3-phosphate (lysophosphatidic acid or LPA). The next three steps are localized to the endoplasmic reticulum membrane. The enzyme 1-acyl-sn-glycerol-3-phosphate acyltransferase converts LPA into phosphatidic acid (1,2-diacyl-sn-glycerol 3-phosphate) by esterifying an acyl-group to the sn-2 position of the glycerol backbone. Next, magnesium-dependent phosphatidate phosphatase catalyzes the conversion of phosphatidic acid into diacylglycerol. Last, the enzyme diacylglycerol O-acyltransferase synthesizes triacylglycerol from diacylglycerol and a fatty acyl-CoA.

Reactions and transport:
1. NADH + Dihydroxyacetone phosphate + Hydrogen Ion => NAD + Glycerol 3-phosphate; catalyst: Glycerol-3-phosphate dehydrogenase [NAD(+)], cytoplasmic (GPD1)
2. Octanoyl-CoA + Glycerol 3-phosphate => Coenzyme A + LPA(8:0/0:0); catalyst: Dihydroxyacetone phosphate acyltransferase (GNPAT)
3. Transport: LPA(8:0/0:0) [Mitochondrial Outer Membrane] => LPA(8:0/0:0) [Endoplasmic Reticulum Membrane]
4. LPA(8:0/0:0) + Stearoyl-CoA => Coenzyme A + PA(8:0/18:0); catalyst: 1-acyl-sn-glycerol-3-phosphate acyltransferase alpha (AGPAT1)
5. Water + PA(8:0/18:0) => DG(8:0/18:0/0:0) + Phosphate; catalyst: Lipin 1 (LPIN1)
6. DG(8:0/18:0/0:0) + Isododecanoyl-CoA => Coenzyme A + TG(8:0/18:0/i-12:0); catalyst: Diacylglycerol O-acyltransferase 1 (DGAT1)

Linked pathways:
Glycolysis via Dihydroxyacetone phosphate

Proteins:
Glycerol-3-phosphate dehydrogenase [NAD(+)], cytoplasmic (GPD1, Q5EA88); Dihydroxyacetone phosphate acyltransferase (GNPAT, A4IF87); Lipin 1 (LPIN1, E1BPE8); Diacylglycerol O-acyltransferase 1 (DGAT1, Q8MK44); 1-acyl-sn-glycerol-3-phosphate acyltransferase alpha (AGPAT1, Q95JH2)

Metabolites:
Coenzyme A; DG(8:0/18:0/0:0); Dihydroxyacetone phosphate; Glycerol 3-phosphate; Hydrogen Ion; Isododecanoyl-CoA; LPA(8:0/0:0); NAD; NADH; Octanoyl-CoA; PA(8:0/18:0); Phosphate; Stearoyl-CoA; TG(8:0/18:0/i-12:0); Water

References:
PMID 8944226, PMID 16305752, PMID 11860120, PMID 19393038, PMID 11827942, PMID 12077321

Pathway: De Novo Triacylglycerol Biosynthesis TG(8:0/18:0/i-12:0) (SMP0110173, PW111216)